One subsystem of Cecum.out.p_ctg.gfa.seq.fa.len.circular.fa.009 (ParkinsonLab/ChickenGIT_modeling), a genome-scale metabolic model of an organism or community that the file does not name: 7 reactions and 5 genes.

1. meso-2,6-diaminoheptanedioate carboxy-lyase (L-lysine-forming), EC 4.1.1.20
   H+ + meso-2,6-Diaminopimelate → CO2 + L-Lysine  (cytosol)

2. ATP:L-aspartate 4-phosphotransferase, EC 2.7.2.4
   ATP + L-Aspartate ⇌ ADP + 4-Phospho-L-aspartate  (cytosol)
   Genes: Cecum_out_p_ctg_gfa_seq_fa_len_circular__8661_9836

3. L-Aspartate-4-semialdehyde:NADP+ oxidoreductase (phosphorylating), EC 1.2.1.11
   Phosphate + NADP + L-Aspartate4-semialdehyde ⇌ H+ + NADPH + 4-Phospho-L-aspartate  (cytosol)
   Genes: Cecum_out_p_ctg_gfa_seq_fa_len_circular__1250205_1249186

4. L-Aspartate-4-semialdehyde hydro-lyase (adding pyruvate and cyclizing), EC 4.3.3.7, 4.2.1.52
   Pyruvate + L-Aspartate4-semialdehyde → H2O + H+ + (2S,4S)-4-Hydroxy-2,3,4,5-tetrahydrodipicolinate  (cytosol)
   Genes: Cecum_out_p_ctg_gfa_seq_fa_len_circular__1242430_1241576

5. 2,3,4,5-Tetrahydrodipicolinate:NAD+ oxidoreductase, EC 1.17.1.8, 1.3.1.26
   H+ + NADH + (2S,4S)-4-Hydroxy-2,3,4,5-tetrahydrodipicolinate → H2O + NAD + tetrahydrodipicolinate  (cytosol)
   Genes: Cecum_out_p_ctg_gfa_seq_fa_len_circular__1241546_1240800

6. 2,3,4,5-Tetrahydrodipicolinate:NADP+ oxidoreductase, EC 1.17.1.8, 1.3.1.26
   H+ + NADPH + (2S,4S)-4-Hydroxy-2,3,4,5-tetrahydrodipicolinate → H2O + NADP + tetrahydrodipicolinate  (cytosol)
   Genes: Cecum_out_p_ctg_gfa_seq_fa_len_circular__1241546_1240800

7. meso-2,6-diaminoheptanedioate:NADP+ oxidoreductase (deaminating), EC 1.4.1.16
   H2O + NADP + meso-2,6-Diaminopimelate ⇌ H+ + NH3 + NADPH + L-2-Amino-6-oxopimelate  (cytosol)
   Genes: Cecum_out_p_ctg_gfa_seq_fa_len_circular__314101_315078

Genes: Cecum_out_p_ctg_gfa_seq_fa_len_circular__8661_9836, Cecum_out_p_ctg_gfa_seq_fa_len_circular__1250205_1249186, Cecum_out_p_ctg_gfa_seq_fa_len_circular__1242430_1241576, Cecum_out_p_ctg_gfa_seq_fa_len_circular__314101_315078, Cecum_out_p_ctg_gfa_seq_fa_len_circular__1241546_1240800

Subsystem: L-lysine biosynthesis III